One subsystem of Path2Models BMID000000141804, a genome-scale metabolic model of Sulfurimonas autotrophica (strain ATCC BAA-671 / DSM 16294 / JCM 11897 / OK10): 19 reactions and 26 genes.
The model assigns no subsystems; reactions are grouped by the KEGG pathway of their KEGG reaction, so a group may be only a fragment of its pathway. Arrows are two-way because the pipeline did not curate directions.

1. isocitrate hydro-lyase (cis-aconitate-forming), EC 4.2.1.3
   H2O + cis-aconitate(3-) ⇌ isocitrate(3-)  (intracellular)
   Genes: Saut_1107

2. citrate hydro-lyase (cis-aconitate-forming), EC 4.2.1.3, 4.2.1.4
   H2O + cis-aconitate(3-) ⇌ citrate  (intracellular)
   Genes: Saut_1107 or MetaCyc_GH0V_1141_MONOMER

3. acetyl-CoA:oxaloacetate C-acetyltransferase (thioester-hydrolysing), EC 2.3.3.1, 2.3.3.3, 4.1.3.7
   H2O + acetyl-CoA(4-) + oxaloacetate ⇌ H(+) + CoA + citrate  (intracellular)
   Genes: Saut_1577 or Saut_1578 or Saut_1224

4. L-Glutamate:ammonia ligase (ADP-forming), EC 6.3.1.2
   H(+) + L-glutamine zwitterion + ADP + phosphate ⇌ NH4(+) + ATP + L-glutamate  (intracellular)
   Genes: Saut_1878 or Saut_0377 or MetaCyc_GH0V_1926_MONOMER

5. L-glutamate:ferredoxin oxidoreductase (transaminating), EC 1.4.7.1
   2 H(+) + 2 reduced ferredoxin + 2-oxoglutarate + L-glutamine zwitterion ⇌ 2 oxidized ferredoxin + 2 L-glutamate  (intracellular)
   Genes: MetaCyc_GH0V_1131_MONOMER or MetaCyc_GH0V_2121_MONOMER

6. glycine synthase, EC 1.4.4.2, 1.8.1.4, 2.1.2.10
   glycine + (6S)-5,6,7,8-tetrahydrofolate + NAD(+) ⇌ NADH(2-) + CO(2) + NH4(+) + (6R)-5,10-methylenetetrahydrofolate  (intracellular)
   Genes: MetaCyc_GH0V_566_MONOMER

7. Formate:NAD+ oxidoreductase, EC 1.2.1.2
   formate + NAD(+) ⇌ NADH(2-) + CO(2)  (intracellular)
   Genes: Saut_1909 or Saut_1830

8. (S)-malate:NAD+ oxidoreductase, EC 1.1.1.299, 1.1.1.37, 1.1.1.38
   H(+) + NADH(2-) + oxaloacetate ⇌ NAD(+) + (S)-malate  (intracellular)
   Genes: Saut_1114 or MetaCyc_GH0V_1148_MONOMER

9. acetyl-CoA:glyoxylate C-acetyltransferase (thioester-hydrolysing, carboxymethyl-forming), EC 2.3.3.9, 4.1.3.2
   H2O + acetyl-CoA(4-) + glyoxylate ⇌ H(+) + CoA + (S)-malate  (intracellular)

10. Glycolate:NAD+ oxidoreductase, EC 1.1.1.26, 1.1.1.29, 1.1.1.79
   H(+) + NADH(2-) + glyoxylate ⇌ glycolate + NAD(+)  (intracellular)
   Genes: Saut_0338 or Saut_1549

11. Glycolate:oxygen 2-oxidoreductase, EC 1.1.3.-, 1.1.3.15
   hydrogen peroxide + glyoxylate ⇌ glycolate + dioxygen  (intracellular)
   Genes: Saut_0338 or Saut_1549

12. 2-Phosphoglycolate phosphohydrolase, EC 3.1.3.18
   H2O + 2-phosphonatoglycolate(3-) ⇌ glycolate + phosphate  (intracellular)
   Genes: Saut_1020 or Saut_1943

13. glycolate:NADP+ oxidoreductase, EC 1.1.1.26, 1.1.1.79
   H(+) + NADPH + glyoxylate ⇌ glycolate + NADP(+)  (intracellular)
   Genes: Saut_0338 or Saut_1549

14. glycolate:acceptor 2-oxidoreductase, EC 1.1.99.14
   AH2 + glyoxylate ⇌ glycolate + an oxidized electron acceptor  (intracellular)
   Genes: Saut_0338 or Saut_1549

15. hydrogen-peroxide:hydrogen-peroxide oxidoreductase, EC 1.11.1.21, 1.11.1.6
   2 H2O + dioxygen ⇌ 2 hydrogen peroxide  (intracellular)
   Genes: MetaCyc_GH0V_1074_MONOMER

16. 5,10-Methylenetetrahydrofolate:glycine hydroxymethyltransferase, EC 2.1.2.1
   (6R)-5,10-methylenetetrahydrofolate + H2O + glycine ⇌ L-serine + (6S)-5,6,7,8-tetrahydrofolate  (intracellular)
   Genes: Saut_1404 or MetaCyc_GH0V_1439_MONOMER

17. L-Serine:glyoxylate aminotransferase, EC 2.6.1.45
   L-serine + glyoxylate ⇌ glycine + 3-hydroxypyruvate  (intracellular)
   Genes: Saut_1404

18. 10-Formyltetrahydrofolate amidohydrolase, EC 3.5.1.10
   H2O + 10-formyltetrahydrofolate(2-) ⇌ H(+) + formate + (6S)-5,6,7,8-tetrahydrofolate  (intracellular)
   Genes: Saut_1210 or MetaCyc_GH0V_1245_MONOMER

19. N-Formyl-L-methionine amidohydrolase, EC 3.5.1.31
   H2O + N-formyl-L-methioninate ⇌ formate + L-methionine zwitterion  (intracellular)
   Genes: MetaCyc_GH0V_80_MONOMER or MetaCyc_GH0V_1577_MONOMER

Subsystem: Glyoxylate and dicarboxylate metabolism